One subsystem of 536231.5.PATRIC.KEGGprot.bhi (csbl/cdifficile_diet_interactions), a genome-scale metabolic model of an organism or community that the file does not name: 3 reactions and 7 genes.
The model file names no subsystems; reactions are grouped by the subsystem or pathway that their identifiers have in BiGG, VMH, KEGG or MetaCyc, so a group may be only a fragment of its pathway.
Identifiers like rix:RO1_01550 are KEGG genes, often of other species, which seem to stand in for this genome's matching genes.

1. Transketolase, Putative, EC 2.2.1.1
   D-fructose-6-phosphate + Glyceraldehyde3-phosphate ⇌ D-Xylulose5-phosphate + D-Erythrose4-phosphate  (cytosol)
   Genes: rix:RO1_01550 or rim:ROI_39040 or rim:ROI_41380 or rix:RO1_27580

2. Sedoheptulose 1,7-Bisphosphate D-Glyceraldehyde-3-Phosphate-Lyase, EC 4.1.2.-, 4.1.2.13
   Glycerone-phosphate + D-Erythrose4-phosphate ⇌ Sedoheptulose 1,7-bisphosphate  (cytosol)
   Genes: htl:HPTL_0834 or rix:RO1_24870

3. D-fructose-6-phosphate D-erythrose-4-phosphate-lyase (adding phosphate, acetyl-phosphate-forming), EC 4.1.2.22
   6-O-phosphonato-beta-D-fructofuranose + Phosphate → H2O + Acetylphosphate + D-Erythrose4-phosphate  (cytosol)
   Genes: rix:RO1_37910

Subsystem: Carbon fixation in photosynthetic organisms